A KEGG organism pathway
Organism: Selenomonas sp. TAMA-11512 (Prokaryotes > Bacteria > other Bacillota > Selenomonas)
Projected from a reference pathway through KEGG orthologs, so not all of it need apply to this organism.
Only part of this genome's gene assignments is listed here.

## Reactions
  UDP-glucose <=> UDP-glucuronate. UDP-glucose + H2O + 2 NAD+ <=> UDP-glucuronate + 2 NADH + 2 H+ (R00286, EC 1.1.1.22). Catalysed by UDPglucose 6-dehydrogenase: TAMA11512_03080.
  Xylitol <=> D-Xylulose. Xylitol + NAD+ <=> D-Xylulose + NADH + H+ (R01896, EC 1.1.1.14). Catalysed by L-iditol 2-dehydrogenase: gutB (TAMA11512_01720), TAMA11512_01770, TAMA11512_01780, TAMA11512_23600.
  D-Glucose 1-phosphate => UDP-glucose. UTP + D-Glucose 1-phosphate <=> Diphosphate + UDP-glucose (R00289, EC 2.7.7.9). Catalysed by UTP--glucose-1-phosphate uridylyltransferase: galU (TAMA11512_20610).
  D-Fructuronate <=> D-Mannonate. D-Mannonate + NAD+ <=> D-Fructuronate + NADH + H+ (R02454, EC 1.1.1.57). Catalysed by fructuronate reductase: TAMA11512_07710.
  D-Mannonate <=> 2-Dehydro-3-deoxy-D-gluconate. D-Mannonate <=> 2-Dehydro-3-deoxy-D-gluconate + H2O (R05606, EC 4.2.1.8). Catalysed by mannonate dehydratase: uxuA (TAMA11512_07700).
  D-Tagaturonate => D-Altronate. D-Altronate + NAD+ <=> D-Tagaturonate + NADH + H+ (R02555, EC 1.1.1.58). Catalysed by tagaturonate reductase: TAMA11512_15120.
  D-Altronate => 2-Dehydro-3-deoxy-D-gluconate. D-Altronate <=> 2-Dehydro-3-deoxy-D-gluconate + H2O (R01540, EC 4.2.1.7). Catalysed by altronate dehydratase small subunit: TAMA11512_23440; altronate dehydratase large subunit: TAMA11512_23430.
  D-Xylonate <=> 2-Dehydro-3-deoxy-D-xylonate. D-Xylonate <=> 2-Dehydro-3-deoxy-D-xylonate + H2O (R02429, EC 4.2.1.82). Catalysed by xylonate dehydratase: yagF (TAMA11512_23510).
  2-Dehydro-3-deoxy-D-xylonate <=> Pyruvate. 2-Dehydro-3-deoxy-D-xylonate <=> Pyruvate + Glycolaldehyde (R01782, EC 4.1.2.28). Catalysed by 2-dehydro-3-deoxy-D-pentonate aldolase: TAMA11512_23380.
  2-Dehydro-3-deoxy-D-gluconate <=> (4S)-4,6-Dihydroxy-2,5-dioxohexanoate. 2-Dehydro-3-deoxy-D-gluconate + NAD+ <=> (4S)-4,6-Dihydroxy-2,5-dioxohexanoate + NADH + H+ (R01542, EC 1.1.1.127). Catalysed by 2-dehydro-3-deoxy-D-gluconate 5-dehydrogenase: TAMA11512_05060.
  D-Ribulose 5-phosphate <=> D-Xylulose 5-phosphate (R01529, EC 5.1.3.1). Catalysed by ribulose-phosphate 3-epimerase: rpe_1 (TAMA11512_08320), rpe_2 (TAMA11512_20910).
  D-Ribulose 1-phosphate <=> Glycerone phosphate + Glycolaldehyde (R12696, EC 4.1.2.17). Catalysed by L-fuculose-phosphate aldolase: TAMA11512_24220.

Name of this pathway: Pentose and glucuronate interconversions - Selenomonas sp. TAMA-11512
KEGG pathway selm00040
Class: Metabolism > Carbohydrate metabolism
